# Cardiolipin Biosynthesis CL(11:0/i-13:0/16:0/20:0) (SMP0613995)

Organism: Rattus norvegicus
Category: Metabolite Pathway / Metabolic
Propagated by homology from SMP0187192

## Description
Cardiolipin (CL) is an important component of the inner mitochondrial membrane where it constitutes about 20% of the total lipid composition. It is essential for the optimal function of numerous enzymes that are involved in mitochondrial energy metabolism (Wikipedia). Cardiolipin biosynthesis occurs mainly in the mitochondria, but there also exists an alternative synthesis route for CDP-diacylglycerol that takes place in the endoplasmic reticulum. This second route may supplement this pathway. All membrane-localized enzymes are coloured dark green in the image. First, dihydroxyacetone phosphate (or glycerone phosphate) from glycolysis is used by the cytosolic enzyme glycerol-3-phosphate dehydrogenase [NAD(+)] to synthesize sn-glycerol 3-phosphate. Second, the mitochondrial outer membrane enzyme glycerol-3-phosphate acyltransferase esterifies an acyl-group to the sn-1 position of sn-glycerol 3-phosphate to form 1-acyl-sn-glycerol 3-phosphate (lysophosphatidic acid or LPA). Third, the enzyme 1-acyl-sn-glycerol-3-phosphate acyltransferase converts LPA into phosphatidic acid (PA or 1,2-diacyl-sn-glycerol 3-phosphate) by esterifying an acyl-group to the sn-2 position of the glycerol backbone. PA is then transferred to the inner mitochondrial membrane to continue cardiolipin synthesis. Fourth, magnesium-dependent phosphatidate cytidylyltransferase catalyzes the conversion of PA into CDP-diacylglycerol. Fifth, CDP-diacylglycerol--glycerol-3-phosphate 3-phosphatidyltransferase synthesizes phosphatidylglycerophosphate (PGP). Sixth, phosphatidylglycerophosphatase and protein-tyrosine phosphatase dephosphorylates PGP to form phosphatidylglycerol (PG). Last, cardiolipin synthase catalyzes the synthesis of cardiolipin by transferring a phosphatidyl group from a second CDP-diacylglycerol to PG. It requires a divalent metal cation cofactor.

## References
PMID 15057822, PMID 22673903, PMID 15489334, PMID 15632090